1126011.4 (emmamglass/PATHGENN): Porphyrin and chlorophyll metabolism
Organism: Listeria monocytogenes 07PF0776
48 reactions and 51 genes.
The model file names no subsystems; reactions are grouped by the subsystem or pathway that their identifiers have in BiGG, VMH, KEGG or MetaCyc, so a group may be only a fragment of its pathway.
Gene identifiers with a prefix, such as lmo:lmo1209, appear to be sequence matches in KEGG and can belong to other species.

reaction | equation | compartment | EC | gene rule | PMID
rxn05029_c: ATP:cobinamide Cobeta-adenosyltransferase | Cobinamide + ATP <-> Triphosphate + Adenosyl cobinamide | cytosol | 2.5.1.17 | lmo:lmo1209 or tto:Thethe_02117 | -
rxn03535_c: ATP:cob(I)yrinic acid-a,c-diamide Cobeta-adenosyltransferase | Cob(I)yrinate diamide + ATP <-> Adenosyl cobyrinate diamide + Triphosphate | cytosol | 2.5.1.17 | lmo:lmo1209 or tto:Thethe_02117 | -
rxn08194_c: Atp:Cob(I)Alamin Co-Beta-Adenosyltransferase | Cbl + ATP <-> Calomide + Triphosphate | cytosol | 2.5.1.17 | lmo:lmo1209 or lmf:LMOf2365_1191 or tto:Thethe_02117 | -
rxn19322_c: Cobs | alpha-Ribazole + Adenosylcobinamide-GDP <-> H+ + GMP + Calomide | cytosol | 2.7.8.26 | lmc:Lm4b_01153 | -
rxn03540_c: adenosylcobyric acid synthase (glutamine-hydrolysing) | 4 H2O + 4 ATP + 4 L-Glutamine + Adenosyl cobyrinate diamide <-> Adenosylcobyric acid + 4 ADP + 4 Phosphate + 4 L-Glutamate + 4 H+ | cytosol | 6.3.5.10 | lmc:Lm4b_01212 or lmf:LMOf2365_1217 | -
rxn06979_c: Cobyrinate:L-Glutamine Amido-Ligase (Adp-Forming) | Cobyrinate + 2 H2O + 2 ATP + 2 L-Glutamine <-> 2 ADP + Cob(II)yrinate diamide + 2 Phosphate + 2 L-Glutamate + 2 H+ | cytosol | 6.3.5.11 | lmc:Lm4b_01195 | -
rxn06887_c: rxn06887 | Hydrogenobyrinate + 2 H2O + 2 ATP + 2 L-Glutamine <-> Hydrogenobyrinate diamide + 2 ADP + 2 Phosphate + 2 L-Glutamate + 2 H+ | cytosol | 6.3.5.9 | lmc:Lm4b_01195 | -
rxn24142_c: Adenosylcobinamide-Phosphate Synthase | ATP + (R)-1-Aminopropan-2-yl phosphate + Adenosylcobyric acid <-> ADP + Phosphate + H+ + Adenosyl cobinamide phosphate | cytosol | 6.3.1.10 | lmf:LMOf2365_1201 | -
rxn04413_c: rxn04413 | GTP + Adenosyl cobinamide <-> Adenosyl cobinamide phosphate + GDP + H+ | cytosol | 2.7.1.156 | lmf:LMOf2365_1154 or adg:Adeg_1704 | -
rxn03537_c: Adenosyl cobinamide phosphate guanyltransferase | GTP + Adenosyl cobinamide phosphate <-> Adenosylcobinamide-GDP + PPi | cytosol | 2.7.7.62 | lmf:LMOf2365_1154 or adg:Adeg_1704 | -
rxn03536_c: Adenosyl cobinamide kinase | Adenosyl cobinamide + ATP <-> Adenosyl cobinamide phosphate + ADP + H+ | cytosol | 2.7.1.156 | lmf:LMOf2365_1154 or adg:Adeg_1704 | -
rxn05054_c: adenosylcobyric acid:(R)-1-aminopropan-2-ol ligase (ADP-forming) | 1-Aminopropan-2-ol + ATP + Adenosylcobyric acid <-> ADP + Phosphate + H+ + Adenosyl cobinamide | cytosol | 6.3.1.10 | lmf:LMOf2365_1201 | -
rxn15930_c: 3-hydroxyethylbacteriochlorophyllide-a:ferredoxin oxidoreductase | 2-devinyl-2-hydroxyethylchlorophyllide a + 2 H+ + Reducedferredoxin <-> 3-Hydroxyethylbacteriochlorophyllide a + Oxidizedferredoxin | cytosol | - | mpur:MARPU_13275 | -
rxn15923_c: 3-vinylbacteriochlorophyllide-a:ferredoxin oxidoreductase | Chlorophyllide + Reducedferredoxin + 2 H+ <-> 2-deacetyl-2-vinyl bacteriochlorophyllide a + Oxidizedferredoxin | cytosol | - | mpur:MARPU_13275 | -
rxn35415_c: RXN-10642 | UroporphyrinogenI + 4 H+ -> CoproporphyrinogenI + 4 CO2 | cytosol | 4.1.1.37 | lmp:MUO_11355 | -
rxn38136_c: (S)-4-Amino-5-oxopentanoate 4,5-aminomutase | L-Glutamate1-semialdehyde <-> 5-Aminolevulinate | cytosol | 5.4.3.8 | lmf:LMOf2365_1574 or lmc:Lm4b_01699 | -
rxn28081_c: 5-Aminolevulinate hydro-lyase(adding 5-aminolevulinate and | 2 5-Aminolevulinate -> 2 H2O + H+ + Porphobilinogen | cytosol | 4.2.1.24 | lmf:LMOf2365_1575 | -
rxn30743_c: (4-[2-carboxyethyl]-3-[carboxymethyl]pyrrol-2-yl)methyltransferase (hydrolysing) | 4 Porphobilinogen + H2O -> 4 NH3 + Hydroxymethylbilane | cytosol | 2.5.1.61, 4.3.1.8 | lmf:LMOf2365_1577 | -
rxn31104_c: Hydroxymethylbilane hydro-lyase(cyclizing) | Hydroxymethylbilane <-> UroporphyrinogenIII + H2O | cytosol | 4.2.1.75 | lmc:Lm4b_01205 or lmc:Lm4b_01566 | -
rxn35413_c: Uroporphyrinogen Methyltransferase | 2 S-Adenosyl-L-methionine + UroporphyrinogenIII <-> Precorrin 2 + 2 S-Adenosyl-homocysteine + H+ | cytosol | 2.1.1.107 | lmc:Lm4b_01205 or hhk:HH1059_16390 | -
rxn03514_c: S-adenosyl-L-methionine:precorrin-4 C11 methyltransferase | S-Adenosyl-L-methionine + Precorrin 4 <-> Precorrin 5 + S-Adenosyl-homocysteine + H+ | cytosol | 2.1.1.133 | lmf:LMOf2365_1206 | -
rxn30072_c: Precorrin-4 C11-Methyltransferase | Cobalt-precorrin 4 + S-Adenosyl-L-methionine <-> Cobalt-precorrin 5 + S-Adenosyl-homocysteine | cytosol | 2.1.1.133 | lmf:LMOf2365_1206 | -
rxn02775_c: S-Adenosyl-L-methionine:precorrin-4 C20-methyltransferase | S-Adenosyl-L-methionine + Precorrin 2 <-> Precorrin 3A + S-Adenosyl-homocysteine + H+ | cytosol | 2.1.1.130 | lmf:LMOf2365_1212 | -
rxn14270_c: S-adenosyl-L-methionine:cobalt-factor-II C20-methyltransferase | Cobalt-precorrin 2 + S-Adenosyl-L-methionine <-> Cobalt-factor III + S-Adenosyl-homocysteine + H+ | cytosol | 2.1.1.151 | lmf:LMOf2365_1212 | -
rxn07587_c: S-Adenosyl-L-Methionine:Cobalt-Precorrin-5B (C1)-Methyltransferase | S-Adenosyl-L-methionine + Cobalt-precorrin 5B <-> Cobalt-precorrin 6 + S-Adenosyl-homocysteine + H+ | cytosol | 2.1.1.195 | pth:PTH_0951 or fpa:FPR_29210 or lmf:LMOf2365_1203 or fpr:FP2_02770 | -
rxn03534_c: Precorrin 5 <=> Precorrin 6X | H2O + S-Adenosyl-L-methionine + Precorrin 5 <-> S-Adenosyl-homocysteine + Acetate + 2 H+ + Precorrin 6A | cytosol | 2.1.1.152 | mbry:B1812_16085 | -
rxn03513_c: S-Adenosyl-L-methionine:precorrin-3B C17-methyltransferase | Precorrin 3B + S-Adenosyl-L-methionine <-> Precorrin 4 + S-Adenosyl-homocysteine + 2 H+ | cytosol | 2.1.1.131 | lmf:LMOf2365_1208 | -
rxn04047_c: precorrin-3B C17-methyltransferase | Cobalt-precorrin 3 + S-Adenosyl-L-methionine <-> Cobalt-precorrin 4 + S-Adenosyl-homocysteine + H+ | cytosol | 2.1.1.131 | lmf:LMOf2365_1208 | -
rxn03492_c: precorrin-6Y:NADP+ oxidoreductase | Precorrin 6B + NADP <-> Precorrin 6A + NADPH + H+ | cytosol | 1.3.1.54 | lmc:Lm4b_01204 | -
rxn04050_c: precorrin-6A reductase | NADPH + 2 H+ + Cobalt-precorrin 6 <-> Cobalt-precorrin 6B + NADP | cytosol | 1.3.1.54 | lmc:Lm4b_01204 | -
rxn30256_c: Cobalt-Precorrin5A Hydrolase | H2O + Cobalt-precorrin 5 <-> Cobalt-precorrin 5B + H+ + Acetaldehyde | cytosol | 3.7.1.12 | lmf:LMOf2365_1207 | -
rxn02774_c: S-Adenosyl-L-methionine:uroporphyrin-III C-methyltransferase | NAD + Precorrin 2 <-> NADH + 2 H+ + Sirohydrochlorin | cytosol | 1.3.1.76 | hhk:HH1059_16390 or lmol:LMOL312_1128 | -
rxn37661_c: Anaerobic Cobalt Chelatase | Co2+ + Sirohydrochlorin <-> 2 H+ + Cobalt-precorrin 2 | cytosol | 4.99.1.3 | kal:KALB_1452 or lmc:Lm4b_01206 or lgo:JCM16774_2166 | -
rxn28987_c: Sirohydrochlorin Ferrochelatase | Sirohydrochlorin + Fe2+ <-> Siroheme + 2 H+ | cytosol | 4.99.1.4 | hhk:HH1059_16390 or lmol:LMOL312_1128 | -
rxn27432_c: Uroporphyrinogen Iii Decarboxylase | 4 H+ + UroporphyrinogenIII -> CoproporphyrinogenIII + 4 CO2 | cytosol | 4.1.1.37 | lmp:MUO_11355 | -
rxn32318_c: Coproporphyrinogen-Iii:S-Adenosyl-L-Methionine Oxidoreductase(Decarboxylating) | 2 S-Adenosyl-L-methionine + CoproporphyrinogenIII <-> ProtoporphyrinogenIX + 2 5'-Deoxyadenosine + 2 CO2 + 2 L-Methionine | cytosol | 1.3.98.3, 1.3.99.22 | csr:Cspa_c34350 or bwh:A9C19_05950 | -
rxn31241_c: Protoporphyrinogen Oxidase (Ppox) | 3 O2 + 2 ProtoporphyrinogenIX <-> 6 H2O + 2 Protoporphyrin | cytosol | 1.3.3.4 | lmc:Lm4b_00902 | -
rxn38539_c: Magnesium-protoporphyrin IX chelatase | Mg + Protoporphyrin + H2O + ATP <-> Mg-protoporphyrin IX + ADP + Phosphate + 3 H+ | cytosol | 6.6.1.1 | gvi:gvip115 or mka:MK0192 | -
rxn30378_c: FCLT | Fe2+ + Protoporphyrin <-> Heme + 2 H+ | cytosol | 4.99.1.1 | aaci:ASQ49_08020 or lmf:LMOf2365_2244 | -
rxn38143_c: Heme O Biosynthesis | H2O + Heme + Farnesyldiphosphate <-> hemeO + PPi + H+ | cytosol | 2.5.1.- | lmf:LMOf2365_2088 | -
rxn38087_c: CobT | Dimethylbenzimidazole + Nicotinate ribonucleotide <-> H+ + Niacin + alpha-Ribazole 5'-phosphate | cytosol | 2.4.2.21 | bpsa:BBU_1201 | -
rxn03150_c: alpha-ribazole 5-phosphate phosphatase | alpha-Ribazole 5'-phosphate + H2O -> alpha-Ribazole + Phosphate | cytosol | 3.1.3.73 | cig:E7741_09155 or lba:Lebu_0267 or lmc:Lm4b_01154 or thep:DYI95_010310 | -
rxn31826_c: Ferroxidase, Iron Ii:Oxygen Oxidoreductase | O2 + 4 H+ + 4 Fe2+ <-> 4 fe3 + 2 H2O | cytosol | 1.16.3.1 | smt:Smal_1283 | -
rxn10609_c: threonine-phosphate synthase | ATP + L-Threonine <-> ADP + H+ + L-Threonine phosphate | cytosol | 2.7.1.-, 2.7.1.177 | lmc:Lm4b_01175 | -
rxn04385_c: L-threonine-O-3-phosphate carboxy-lyase | L-Threonine phosphate + H+ -> (R)-1-Aminopropan-2-yl phosphate + CO2 | cytosol | 4.1.1.81 | lmf:LMOf2365_1177 | -
rxn04052_c: precorrin-8X methylmutase | Cobalt-precorrin 8 <-> H+ + Cobyrinate | cytosol | 5.4.1.2, 5.4.99.60 | lmf:LMOf2365_1202 | -
rxn03512_c: Precorrin 8X 11,12-methylmutase | Precorrin 8 + 3 H+ <-> Hydrogenobyrinate | cytosol | 5.4.1.2, 5.4.99.61 | lmf:LMOf2365_1202 | -
rxn04160_c: Atp-Dependent Ferredoxin:Protochlorophyllide-A 7,8-Oxidoreductase | Protochlorophyllide + H2O + ATP + H+ <-> ADP + Phosphate + Chlorophyllide | cytosol | 1.18.-.-, 1.3.7.7 | paa:Paes_2027 | -

Genes: lmf:LMOf2365_1206, lmc:Lm4b_01195, lmo:lmo1209, tto:Thethe_02117, lmf:LMOf2365_1191, mpur:MARPU_13275, lmc:Lm4b_01205, lmc:Lm4b_01566, hhk:HH1059_16390, lmf:LMOf2365_1212, lmp:MUO_11355, lmf:LMOf2365_1577, lmf:LMOf2365_1207, kal:KALB_1452, lmc:Lm4b_01206, lgo:JCM16774_2166, gvi:gvip115, mka:MK0192, aaci:ASQ49_08020, lmf:LMOf2365_2244, lmf:LMOf2365_1575, lmf:LMOf2365_1177, lmc:Lm4b_01212, lmf:LMOf2365_1217, csr:Cspa_c34350, bwh:A9C19_05950, lmf:LMOf2365_1574, lmc:Lm4b_01699, lmf:LMOf2365_1154, adg:Adeg_1704, cig:E7741_09155, lba:Lebu_0267, lmc:Lm4b_01154, thep:DYI95_010310, lmf:LMOf2365_1201, pth:PTH_0951, fpa:FPR_29210, lmf:LMOf2365_1203, fpr:FP2_02770, lmc:Lm4b_01204, bpsa:BBU_1201, lmc:Lm4b_01153, smt:Smal_1283, lmc:Lm4b_01175, lmol:LMOL312_1128, mbry:B1812_16085, lmf:LMOf2365_1202, lmf:LMOf2365_1208, paa:Paes_2027, lmc:Lm4b_00902, lmf:LMOf2365_2088